Path2Models BMID000000140896: Cysteine and methionine metabolism
Organism: Streptococcus pneumoniae serotype A19 (strain TCH8431)
33 reactions and 35 genes.
The model assigns no subsystems; reactions are grouped by the KEGG pathway of their KEGG reaction, so a group may be only a fragment of its pathway. Arrows are two-way because the pipeline did not curate directions.

1. ATP:L-aspartate 4-phosphotransferase, EC 2.7.2.4
   ATP + L-aspartate(1-) ⇌ 4-phosphonato-L-aspartic acid(2-) + ADP  (intracellular)
   Genes: HMPREF0837_10704 or MetaCyc_GH2H_735_MONOMER
   KEGG R00480

2. L-Aspartate-4-semialdehyde:NADP+ oxidoreductase (phosphorylating), EC 1.2.1.11
   H(+) + 4-phosphonato-L-aspartic acid(2-) + NADPH ⇌ L-aspartate 4-semialdehyde + NADP(+) + phosphate  (intracellular)
   Genes: HMPREF0837_11463 or MetaCyc_GH2H_1497_MONOMER
   KEGG R02291

3. L-Homoserine:NAD+ oxidoreductase, EC 1.1.1.3
   H(+) + NADH(2-) + L-aspartate 4-semialdehyde ⇌ L-homoserine zwitterion + NAD(+)  (intracellular)
   Genes: HMPREF0837_11188
   KEGG R01773

4. L-homoserine:NADP+ oxidoreductase, EC 1.1.1.3
   H(+) + L-aspartate 4-semialdehyde + NADPH ⇌ L-homoserine zwitterion + NADP(+)  (intracellular)
   Genes: HMPREF0837_11188 or MetaCyc_GH2H_1220_MONOMER
   KEGG R01775

5. Succinyl-CoA:L-homoserine O-succinyltransferase, EC 2.3.1.46
   CoA + O-succinyl-L-homoserinate(1-) ⇌ L-homoserine zwitterion + succinyl-CoA(5-)  (intracellular)
   Genes: HMPREF0837_11812
   KEGG R01777

6. Acetyl-CoA:L-homoserine O-acetyltransferase, EC 2.3.1.31
   CoA + O-acetyl-L-homoserine zwitterion ⇌ acetyl-CoA(4-) + L-homoserine zwitterion  (intracellular)
   KEGG R01776

7. acetyl-CoA:L-serine O-acetyltransferase, EC 2.3.1.30
   CoA + O-acetyl-L-serine zwitterion ⇌ acetyl-CoA(4-) + L-serine  (intracellular)
   Genes: HMPREF0837_10882 or MetaCyc_GH2H_913_MONOMER
   KEGG R00586

8. L-Serine hydro-lyase, EC 4.3.1.17
   2-aminoacrylic acid + H2O ⇌ L-serine  (intracellular)
   Genes: HMPREF0837_10394 or HMPREF0837_10395
   KEGG R00590

9. 3-Mercaptolactate:NAD+ oxidoreductase, EC 1.1.1.27
   H(+) + NADH(2-) + 3-mercaptopyruvate ⇌ NAD(+) + 3-Mercaptolactate  (intracellular)
   Genes: HMPREF0837_11282
   KEGG R03104

10. Methylthioadenosine methylthioribohydrolase, EC 3.2.2.16, 3.2.2.9
   adenine + 5-S-methyl-5-thio-alpha-D-ribofuranose ⇌ 5'-S-methyl-5'-thioadenosine + H2O  (intracellular)
   Genes: HMPREF0837_11497
   KEGG R01401

11. S-adenosylmethioninamine:putrescine 3-aminopropyltransferase, EC 2.5.1.16
   H(+) + spermidine(3+) + 5'-S-methyl-5'-thioadenosine ⇌ putrescine + S-adenosylmethioninaminium  (intracellular)
   Genes: HMPREF0837_11567 or MetaCyc_GH2H_1602_MONOMER
   KEGG R01920

12. S-adenosylmethioninamine:spermidine 3-aminopropyltransferase, EC 2.5.1.16, 2.5.1.22
   H(+) + 5'-S-methyl-5'-thioadenosine + spermine(4+) ⇌ spermidine(3+) + S-adenosylmethioninaminium  (intracellular)
   Genes: HMPREF0837_11567 or MetaCyc_GH2H_1602_MONOMER
   KEGG R02869

13. S-adenosyl-L-methionine carboxy-lyase [(5-deoxy-5-adenosyl)(3-aminopropyl)methylsulfonium-forming], EC 4.1.1.50
   H(+) + S-adenosyl-L-methionine ⇌ CO(2) + S-adenosylmethioninaminium  (intracellular)
   KEGG R00178

14. L-cystathionine L-homocysteine-lyase (deaminating; pyruvate-forming), EC 4.4.1.8
   H2O + L-cystathionine dizwitterion ⇌ homocysteine zwitterion + NH4(+) + pyruvate  (intracellular)
   Genes: HMPREF0837_11758 or MetaCyc_GH2H_1797_MONOMER
   KEGG R01286

15. 5-Methyltetrahydropteroyltri-L-glutamate:L-homocysteine S-methyltransferase, EC 2.1.1.14
   homocysteine zwitterion + 5-methyltetrahydropteroyltri-L-glutamate(4-) ⇌ tetrahydropteroyltri-L-glutamate(4-) + L-methionine zwitterion  (intracellular)
   Genes: HMPREF0837_10878 or MetaCyc_GH2H_909_MONOMER or MetaCyc_GH2H_911_MONOMER
   KEGG R04405

16. ATP:L-methionine S-adenosyltransferase, EC 2.5.1.6
   H2O + ATP + L-methionine zwitterion ⇌ diphosphate(3-) + S-adenosyl-L-methionine + phosphate  (intracellular)
   Genes: HMPREF0837_11044 or MetaCyc_GH2H_1076_MONOMER
   KEGG R00177

17. S-Adenosyl-L-methionine:L-homocysteine S-methyltransferase, EC 2.1.1.-, 2.1.1.10
   H(+) + S-adenosyl-L-homocysteine + L-methionine zwitterion ⇌ homocysteine zwitterion + S-adenosyl-L-methionine  (intracellular)
   Genes: HMPREF0837_10878
   KEGG R00650

18. S-(5-deoxy-D-ribos-5-yl)-L-homocysteine homocysteine-lyase [(4S)-4,5-dihydroxypentan-2,3-dione-forming], EC 4.4.1.21
   homocysteine zwitterion + (S)-4,5-dihydroxypentane-2,3-dione ⇌ S-(5-deoxy-D-ribos-5-yl)-L-homocysteine zwitterion  (intracellular)
   Genes: HMPREF0837_10642 or MetaCyc_GH2H_672_MONOMER
   KEGG R01291

19. S-Adenosyl-L-homocysteine homocysteinylribohydrolase, EC 3.2.2.9
   adenine + S-(5-deoxy-D-ribos-5-yl)-L-homocysteine zwitterion ⇌ S-adenosyl-L-homocysteine + H2O  (intracellular)
   Genes: HMPREF0837_11497 or MetaCyc_GH2H_1532_MONOMER
   KEGG R00194

20. O4-succinyl-L-homoserine:hydrogen sulfide S-(3-amino-3-carboxypropyl)transferase, EC 2.5.1.-, 2.5.1.48, 4.2.99.9
   O-succinyl-L-homoserinate(1-) + hydrogen sulfide ⇌ homocysteine zwitterion + succinate(2-)  (intracellular)
   Genes: HMPREF0837_11759
   KEGG R01288

21. O-acetyl-L-homoserine acetate-lyase (L-homocysteine forming), EC 2.5.1.49
   H(+) + thioredoxin + trioxidosulfanidosulfate(1-) + O-acetyl-L-homoserine zwitterion ⇌ homocysteine zwitterion + thioredoxin disulfide + acetate + HSO(3)(-)  (intracellular)
   Genes: HMPREF0837_11759 or HMPREF0837_11286 or HMPREF0837_11287
   KEGG R02026

22. O3-acetyl-L-serine:hydrogen-sulfide 2-amino-2-carboxyethyltransferase, EC 2.5.1.47, 2.5.1.49, 2.5.1.65, 4.2.99.8
   acetate + L-cysteine zwitterion ⇌ O-acetyl-L-serine zwitterion + hydrogen sulfide  (intracellular)
   Genes: HMPREF0837_10224 or MetaCyc_GH2H_243_MONOMER
   KEGG R00897

23. O3-Acetyl-L-serine acetate-lyase (adding hydrogen sulfide), EC 2.5.1.47, 2.5.1.48
   H(+) + S-sulfo-L-cysteine + acetate ⇌ trioxidosulfanidosulfate(1-) + O-acetyl-L-serine zwitterion  (intracellular)
   Genes: MetaCyc_GH2H_243_MONOMER
   KEGG R03132

24. L-Cysteine hydrogen-sulfide-lyase (deaminating; pyruvate-forming), EC 4.1.99.1, 4.4.1.1, 4.4.1.8
   H2O + L-cysteine zwitterion ⇌ H(+) + NH4(+) + pyruvate + hydrogen sulfide  (intracellular)
   Genes: HMPREF0837_11758
   KEGG R00782

25. O-acetyl-L-homoserine:hydrogen sulfide S-(3-amino-3-carboxypropyl)transferase, EC 2.5.1.49, 4.2.99.10, 4.2.99.8
   O-acetyl-L-homoserine zwitterion + hydrogen sulfide ⇌ homocysteine zwitterion + acetate  (intracellular)
   Genes: HMPREF0837_11286 or HMPREF0837_11287 or HMPREF0837_11759 or MetaCyc_GH2H_1320_MONOMER or MetaCyc_GH2H_1321_MONOMER
   KEGG R01287

26. O-Acetyl-L-homoserine succinate-lyase (adding cysteine), EC 2.5.1.48, 2.5.1.49, 4.2.99.9
   H(+) + acetate + L-cystathionine dizwitterion ⇌ L-cysteine zwitterion + O-acetyl-L-homoserine zwitterion  (intracellular)
   Genes: HMPREF0837_11759
   KEGG R03217

27. O-Succinyl-L-homoserine succinate-lyase (adding cysteine), EC 2.5.1.48, 4.2.99.9
   H(+) + succinate(2-) + L-cystathionine dizwitterion ⇌ L-cysteine zwitterion + O-succinyl-L-homoserinate(1-)  (intracellular)
   Genes: HMPREF0837_11759 or MetaCyc_GH2H_1798_MONOMER
   KEGG R03260

28. O-Succinyl-L-homoserine succinate-lyase (deaminating; 2-oxobutanoate-forming), EC 2.5.1.48, 4.2.99.9
   H(+) + H2O + O-succinyl-L-homoserinate(1-) ⇌ 2 H(+) + NH4(+) + 2-oxobutanoate + succinate(2-)  (intracellular)
   Genes: HMPREF0837_11759 or MetaCyc_GH2H_1798_MONOMER
   KEGG R00999

29. L-Cystine L-Cysteine-lyase (deaminating), EC 4.4.1.1, 4.4.1.8
   H2O + L-cystine zwitterion ⇌ NH4(+) + pyruvate + 3-disulfanyl-L-alanine zwitterion  (intracellular)
   Genes: HMPREF0837_11758
   KEGG R02408

30. 5-Methyltetrahydrofolate:L-homocysteine S-methyltransferase, EC 2.1.1.13, 2.1.1.14
   L-methionine zwitterion + (6S)-5,6,7,8-tetrahydrofolate ⇌ homocysteine zwitterion + 5-methyltetrahydrofolate(2-)  (intracellular)
   Genes: HMPREF0837_10878
   KEGG R00946

31. Trimethylaminoacetate:L-homosysteine S-methyltransferase, EC 2.1.1.5
   homocysteine zwitterion + betaine ⇌ N,N-dimethylglycine zwitterion + L-methionine zwitterion  (intracellular)
   Genes: HMPREF0837_10878
   KEGG R02821

32. L-cysteate:2-oxoglutarate aminotransferase, EC 2.6.1.1
   2-oxoglutarate + L-cysteate(1-) ⇌ 3-sulfonatopyruvate(2-) + L-glutamate  (intracellular)
   Genes: MetaCyc_GH2H_353_MONOMER or MetaCyc_GH2H_1817_MONOMER
   KEGG R02433

33. 5-Methylthio-5-deoxy-D-ribose-1-phosphate ketol-isomerase, EC 5.3.1.23
   S-methyl-5-thio-alpha-D-ribose 1-phosphate(2-) ⇌ S-methyl-5-thio-D-ribulose 1-phosphate(2-)  (intracellular)
   KEGG R04420